One subsystem of PlantCoreMetabolism v1.3.0 (ljs1002/Cannell-et-al-Marchantia-carbon-conversion-efficiency), a genome-scale metabolic model of an organism or community that the file does not name: 3 reactions.

reaction | equation | compartment | EC | gene rule | PMID
AMP-DEAMINASE-RXN:NIL | 0.7 H+ + AMP + H2O => 0.3 IMP + 0.7 aIMP + NH3 | cytoplasm | 3.5.4.6 | - | -
IMP-DEHYDROG-RXN:NIL | 0.3 IMP + H2O + 0.7 aIMP + NAD => 0.93 XANTHOSINE-5-PHOSPHATE + 0.07 aXANTHOSINE-5-PHOSPHATE + 1.63 H+ + NADH | cytoplasm | 1.1.1.205 | - | -
ADENOSINE-KINASE-RXN:Adenosine kinase | 0.65 ATP + 0.35 aATP + Adenosine => 0.5 aADP + 0.85 H+ + 0.5 ADP + AMP | cytoplasm | 2.7.1.20 | - | -

Subsystem: salvage pathways of purine nucleosides II (plant)